One subsystem of iCBI665 (maranasgroup/iCTH669), a genome-scale metabolic model of an organism or community that the file does not name: 19 reactions and 41 genes.
The model file names no subsystems; reactions are grouped by the subsystem or pathway that their identifiers have in BiGG, VMH, KEGG or MetaCyc, so a group may be only a fragment of its pathway.

1. CO2 transporter via diffusion
   CO2 [extracellular space] ⇌ CO2 [cytosol_0]
   Genes: Unknown [U]

2. Isobutyl alcohol transport extracellular
   Isobutyl alcohol [cytosol_0] ⇌ Isobutyl alcohol [extracellular space]
   Genes: Unknown [U]

3. Xylitol transport via passive diffusion
   Xylitol [extracellular space] ⇌ Xylitol [cytosol_0]
   Genes: Unknown [U]

4. Ethanol transport via diffusion
   Ethanol [cytosol_0] ⇌ Ethanol [extracellular space]
   Genes: Unknown [U]

5. ATPase, EC 3.6.1.3, 3.6.1.5, 3.6.1.8, 3.6.1.15
   ATP [cytosol_0] + H2O [cytosol_0] + H plus [cytosol_0] → ADP [cytosol_0] + 2 H plus [extracellular space] + Phosphate [cytosol_0]
   Genes: CLO1313_RS01005_CDS_1 [CLO1313_RS01005] or (CLO1313_RS14915_CDS_1 [CLO1313_RS14915] and CLO1313_RS14920_CDS_1 [CLO1313_RS14920] and CLO1313_RS14925_CDS_1 [CLO1313_RS14925] and CLO1313_RS14930_CDS_1 [CLO1313_RS14930] and CLO1313_RS14935_CDS_1 [CLO1313_RS14935] and CLO1313_RS14940_CDS_1 [CLO1313_RS14940] and CLO1313_RS14945_CDS_1 [CLO1313_RS14945] and CLO1313_RS14950_CDS_1 [CLO1313_RS14950]) or (CLO1313_RS00975_CDS_1 [CLO1313_RS00975] and CLO1313_RS00980_CDS_1 [CLO1313_RS00980] and CLO1313_RS00985_CDS_1 [CLO1313_RS00985] and CLO1313_RS00990_CDS_1 [CLO1313_RS00990] and CLO1313_RS00995_CDS_1 [CLO1313_RS00995] and CLO1313_RS01000_CDS_1 [CLO1313_RS01000]) or CLO1313_RS01005_CDS_1 [CLO1313_RS01005] or CLO1313_RS01010_CDS_1 [CLO1313_RS01010] or CLO1313_RS10355_CDS_1 [CLO1313_RS10355] or CLO1313_RS14910_CDS_1 [CLO1313_RS14910] or CLO1313_RS14915_CDS_1 [CLO1313_RS14915] or CLO1313_RS14920_CDS_1 [CLO1313_RS14920] or CLO1313_RS14925_CDS_1 [CLO1313_RS14925] or CLO1313_RS05885_CDS_1 [CLO1313_RS05885] or CLO1313_RS06805_CDS_1 [CLO1313_RS06805] or CLO1313_RS05475_CDS_1 [CLO1313_RS05475] or CLO1313_RS14990_CDS_1 [CLO1313_RS14990] or CLO1313_RS09995_CDS_1 [CLO1313_RS09995]

6. L alanine reversible transport via proton symport
   L Alanine [extracellular space] + H plus [extracellular space] ⇌ L Alanine [cytosol_0] + H plus [cytosol_0]
   Genes: CLO1313_RS04285_CDS_1 [CLO1313_RS04285] or CLO1313_RS12630_CDS_1 [CLO1313_RS12630]

7. L arginine reversible transport via proton symport
   L Arginine [extracellular space] + H plus [extracellular space] ⇌ L Arginine [cytosol_0] + H plus [cytosol_0]
   Genes: CLO1313_RS04075_CDS_1 [CLO1313_RS04075] or CLO1313_RS04085_CDS_1 [CLO1313_RS04085] or CLO1313_RS15005_CDS_1 [CLO1313_RS15005] or CLO1313_RS02470_CDS_1 [CLO1313_RS02470]

8. L cysteine reversible transport via proton symport
   L Cysteine [extracellular space] + H plus [extracellular space] ⇌ L Cysteine [cytosol_0] + H plus [cytosol_0]
   Genes: Unknown [U]

9. L glutamine reversible transport via proton symport
   L Glutamine [extracellular space] + H plus [extracellular space] ⇌ L Glutamine [cytosol_0] + H plus [cytosol_0]
   Genes: CLO1313_RS12635_CDS_1 [CLO1313_RS12635] or CLO1313_RS04285_CDS_1 [CLO1313_RS04285] or CLO1313_RS12645_CDS_1 [CLO1313_RS12645] or CLO1313_RS11790_CDS_1 [CLO1313_RS11790] or CLO1313_RS12630_CDS_1 [CLO1313_RS12630]

10. L glycine reversible transport via proton symport
   Glycine [extracellular space] + H plus [extracellular space] ⇌ Glycine [cytosol_0] + H plus [cytosol_0]
   Genes: CLO1313_RS07450_CDS_1 [CLO1313_RS07450]

11. L lysine reversible transport via proton symport
   H plus [extracellular space] + L Lysine [extracellular space] ⇌ H plus [cytosol_0] + L Lysine [cytosol_0]
   Genes: CLO1313_RS04080_CDS_1 [CLO1313_RS04080] or CLO1313_RS04085_CDS_1 [CLO1313_RS04085] or CLO1313_RS15005_CDS_1 [CLO1313_RS15005]

12. L methionine reversible transport via proton symport
   H plus [extracellular space] + L Methionine [extracellular space] ⇌ H plus [cytosol_0] + L Methionine [cytosol_0]
   Genes: CLO1313_RS11790_CDS_1 [CLO1313_RS11790] or CLO1313_RS11785_CDS_1 [CLO1313_RS11785] or CLO1313_RS11780_CDS_1 [CLO1313_RS11780]

13. L proline reversible transport via proton symport
   H plus [extracellular space] + L Proline [extracellular space] ⇌ H plus [cytosol_0] + L Proline [cytosol_0]
   Genes: CLO1313_RS01990_CDS_1 [CLO1313_RS01990] or CLO1313_RS01085_CDS_1 [CLO1313_RS01085] or CLO1313_RS12635_CDS_1 [CLO1313_RS12635] or CLO1313_RS11790_CDS_1 [CLO1313_RS11790] or CLO1313_RS07450_CDS_1 [CLO1313_RS07450]

14. Acetate reversible transport via proton symport
   Acetate [extracellular space] + H plus [extracellular space] ⇌ Acetate [cytosol_0] + H plus [cytosol_0]
   Genes: Unknown [U]

15. D lactate transport via proton symport
   H plus [extracellular space] + L Lactate [extracellular space] ⇌ H plus [cytosol_0] + L Lactate [cytosol_0]
   Genes: Unknown [U]

16. Pyruvate transport in via proton symport
   H plus [extracellular space] + Pyruvate [extracellular space] ⇌ H plus [cytosol_0] + Pyruvate [cytosol_0]
   Genes: Unknown [U]

17. Succinate transport via proton symport
   H plus [extracellular space] + Succinate [extracellular space] ⇌ H plus [cytosol_0] + Succinate [cytosol_0]
   Genes: Unknown [U]

18. Citrate reversible transport via proton symport
   Citrate [cytosol_0] + H plus [cytosol_0] ⇌ Citrate [extracellular space] + H plus [extracellular space]
   Genes: CLO1313_RS03530_CDS_1 [CLO1313_RS03530]

19. Potassium transport via proton antiport
   H plus [extracellular space] + K plus [cytosol_0] → H plus [cytosol_0] + K plus [extracellular space]
   Genes: CLO1313_RS01770_CDS_1 [CLO1313_RS01770]

Genes: CLO1313_RS01005_CDS_1, CLO1313_RS14915_CDS_1, CLO1313_RS14920_CDS_1, CLO1313_RS14925_CDS_1, CLO1313_RS14930_CDS_1, CLO1313_RS14935_CDS_1, CLO1313_RS14940_CDS_1, CLO1313_RS14945_CDS_1, CLO1313_RS14950_CDS_1, CLO1313_RS00975_CDS_1, CLO1313_RS00980_CDS_1, CLO1313_RS00985_CDS_1, CLO1313_RS00990_CDS_1, CLO1313_RS00995_CDS_1, CLO1313_RS01000_CDS_1, CLO1313_RS01010_CDS_1, CLO1313_RS10355_CDS_1, CLO1313_RS14910_CDS_1, CLO1313_RS05885_CDS_1, CLO1313_RS06805_CDS_1, CLO1313_RS05475_CDS_1, CLO1313_RS14990_CDS_1, CLO1313_RS09995_CDS_1, Unknown, CLO1313_RS04285_CDS_1, CLO1313_RS12630_CDS_1, CLO1313_RS04075_CDS_1, CLO1313_RS04085_CDS_1, CLO1313_RS15005_CDS_1, CLO1313_RS02470_CDS_1, CLO1313_RS12635_CDS_1, CLO1313_RS12645_CDS_1, CLO1313_RS11790_CDS_1, CLO1313_RS07450_CDS_1, CLO1313_RS04080_CDS_1, CLO1313_RS11785_CDS_1, CLO1313_RS11780_CDS_1, CLO1313_RS01990_CDS_1, CLO1313_RS01085_CDS_1, CLO1313_RS01770_CDS_1, CLO1313_RS03530_CDS_1

Subsystem: Transport, extracellular